Organism: Rattus norvegicus
Category: Metabolic

Summary
A triglyceride (TG, triacylglycerol, TAG, or triacylglyceride) is an ester derived from glycerol and three fatty acids. Triglycerides are the main constituents of body fat in humans and other animals, as well as vegetable fat. They are also present in the blood to enable the bidirectional transference of adipose fat and blood glucose from the liver, and are a major component of human skin oils (Wikipedia). De novo biosynthesis of triglycerides is also known as the phosphatidic acid pathway, and it is mainly associated with the liver and adipose tissue. All membrane-localized enzymes are coloured dark green in the image. First, dihydroxyacetone phosphate (or glycerone phosphate) from glycolysis is used by the cytosolic enzyme glycerol-3-phosphate dehydrogenase [NAD(+)] to synthesize sn-glycerol 3-phosphate. Second, the mitochondrial outer membrane enzyme glycerol-3-phosphate acyltransferase esterifies an acyl-group to the sn-1 position of sn-glycerol 3-phosphate to form 1-acyl-sn-glycerol 3-phosphate (lysophosphatidic acid or LPA). The next three steps are localized to the endoplasmic reticulum membrane. The enzyme 1-acyl-sn-glycerol-3-phosphate acyltransferase converts LPA into phosphatidic acid (1,2-diacyl-sn-glycerol 3-phosphate) by esterifying an acyl-group to the sn-2 position of the glycerol backbone. Next, magnesium-dependent phosphatidate phosphatase catalyzes the conversion of phosphatidic acid into diacylglycerol. Last, the enzyme diacylglycerol O-acyltransferase synthesizes triacylglycerol from diacylglycerol and a fatty acyl-CoA.

Reactions and transport
1. NADH + Dihydroxyacetone phosphate + Hydrogen Ion => NAD + Glycerol 3-phosphate; enzyme: Glycerol-3-phosphate dehydrogenase [NAD(+)], cytoplasmic (Gpd1l)
2. Octanoyl-CoA + Glycerol 3-phosphate => Coenzyme A + LPA(8:0/0:0); enzyme: Glycerol-3-phosphate acyltransferase 2, mitochondrial (Gpat2)
3. Transport: LPA(8:0/0:0) [Mitochondrial Outer Membrane] => LPA(8:0/0:0) [Endoplasmic Reticulum Membrane]
4. LPA(8:0/0:0) + Isotetradecanoyl-CoA => Coenzyme A + PA(8:0/i-14:0); enzyme: 1-acylglycerol-3-phosphate O-acyltransferase 1
5. Water + PA(8:0/i-14:0) => DG(8:0/i-14:0/0:0) + Phosphate; enzyme: Lipin 2
6. DG(8:0/i-14:0/0:0) + Isoeicosanoyl-CoA => TG(8:0/i-14:0/i-20:0) + Coenzyme A; enzyme: Diacylglycerol O-acyltransferase (Dgat1)

Linked pathways
Glycolysis via Dihydroxyacetone phosphate

Proteins
Glycerol-3-phosphate dehydrogenase [NAD(+)] (Gpd1l, D3ZAP9); Glycerol-3-phosphate acyltransferase 2, mitochondrial (Gpat2, D3ZI76); 1-acylglycerol-3-phosphate O-acyltransferase 1; Lipin 2; Diacylglycerol O-acyltransferase 1 (Dgat1, Q9ERM3)

Metabolites
Coenzyme A; DG(8:0/i-14:0/0:0); Dihydroxyacetone phosphate; Glycerol 3-phosphate; Hydrogen Ion; Isoeicosanoyl-CoA; Isotetradecanoyl-CoA; LPA(8:0/0:0); NAD; NADH; Octanoyl-CoA; PA(8:0/i-14:0); Phosphate; TG(8:0/i-14:0/i-20:0); Water

Pathway: De Novo Triacylglycerol Biosynthesis TG(8:0/i-14:0/i-20:0) (SMP0106611, PW107652)